# Cardiolipin Biosynthesis CL(16:1(9Z)/16:1(9Z)/18:2(9Z,12Z)/18:2(9Z,12Z)) (SMP0083964, PW084982)

Organism: Caenorhabditis elegans
Category: Metabolite Pathway / Metabolic

## Description
Cardiolipin (CL) is an important component of the inner mitochondrial membrane where it constitutes about 20% of the total lipid composition. It is essential for the optimal function of numerous enzymes that are involved in mitochondrial energy metabolism (Wikipedia). Cardiolipin biosynthesis occurs mainly in the mitochondria, but there also exists an alternative synthesis route for CDP-diacylglycerol that takes place in the endoplasmic reticulum. This second route may supplement this pathway. All membrane-localized enzymes are coloured dark green in the image. First, dihydroxyacetone phosphate (or glycerone phosphate) from glycolysis is used by the cytosolic enzyme glycerol-3-phosphate dehydrogenase [NAD(+)] to synthesize sn-glycerol 3-phosphate. Second, the mitochondrial outer membrane enzyme glycerol-3-phosphate acyltransferase esterifies an acyl-group to the sn-1 position of sn-glycerol 3-phosphate to form 1-acyl-sn-glycerol 3-phosphate (lysophosphatidic acid or LPA). Third, the enzyme 1-acyl-sn-glycerol-3-phosphate acyltransferase converts LPA into phosphatidic acid (PA or 1,2-diacyl-sn-glycerol 3-phosphate) by esterifying an acyl-group to the sn-2 position of the glycerol backbone. PA is then transferred to the inner mitochondrial membrane to continue cardiolipin synthesis. Fourth, magnesium-dependent phosphatidate cytidylyltransferase catalyzes the conversion of PA into CDP-diacylglycerol. Fifth, CDP-diacylglycerol--glycerol-3-phosphate 3-phosphatidyltransferase synthesizes phosphatidylglycerophosphate (PGP). Sixth, phosphatidylglycerophosphatase and protein-tyrosine phosphatase dephosphorylates PGP to form phosphatidylglycerol (PG). Last, cardiolipin synthase catalyzes the synthesis of cardiolipin by transferring a phosphatidyl group from a second CDP-diacylglycerol to PG.

## Steps
1. NADH + Dihydroxyacetone phosphate + Hydrogen Ion => NAD + Glycerol 3-phosphate; catalyst: Glycerol-3-phosphate dehydrogenase [NAD(+)], cytoplasmic (gpdh-2)
2. Palmitoleyl-CoA + Glycerol 3-phosphate => Coenzyme A + LPA(16:1(9Z)/0:0); catalyst: Probable glycerol-3-phosphate acyltransferase, mitochondrial (acl-6)
3. LPA(16:1(9Z)/0:0) + Palmitoleyl-CoA => Coenzyme A + PA(16:1(9Z)/16:1(9Z)); catalyst: Putative 1-acyl-sn-glycerol-3-phosphate acyltransferase acl-1 (acl-1)
4. Transport: PA(16:1(9Z)/16:1(9Z)) [Mitochondrial Outer Membrane] => PA(16:1(9Z)/16:1(9Z)) [Mitochondrial Inner Membrane]
5. Cytidine triphosphate + PA(16:1(9Z)/16:1(9Z)) => CDP-DG(16:1(9Z)/16:1(9Z)) + Pyrophosphate; catalyst: Phosphatidate cytidylyltransferase (cdgs-1); EC 2.7.7.41
6. CDP-DG(16:1(9Z)/16:1(9Z)) + Glycerol 3-phosphate => Cytidine monophosphate + PGP(16:1(9Z)/16:1(9Z)); catalyst: CDP-diacylglycerol--glycerol-3-phosphate 3-phosphatidyltransferase (pgs-1); EC 2.7.8.5
7. PGP(16:1(9Z)/16:1(9Z)) + Water => PG(16:1(9Z)/16:1(9Z)) + Phosphate; catalyst: Uncharacterized protein (F13D11.3)
8. CDP-DG(18:2(9Z,12Z)/18:2(9Z,12Z)) + PG(16:1(9Z)/16:1(9Z)) => Cytidine monophosphate + CL(16:1(9Z)/16:1(9Z)/18:2(9Z,12Z)/18:2(9Z,12Z)); catalyst: Probable cardiolipin synthase (CMP-forming) (crls-1)

## Linked pathways
Glycolysis via Dihydroxyacetone phosphate

## Proteins
Probable glycerol-3-phosphate dehydrogenase 2 (gpdh-2, P34517); Probable cardiolipin synthase (CMP-forming) (crls-1, O01916); Uncharacterized protein (F13D11.3, Q19388); CDP-diacylglycerol--glycerol-3-phosphate 3-phosphatidyltransferase (pgs-1, Q9BL79); Phosphatidate cytidylyltransferase (cdgs-1, P53439); Putative 1-acyl-sn-glycerol-3-phosphate acyltransferase acl-1 (acl-1, Q93841); Probable glycerol-3-phosphate acyltransferase, mitochondrial (acl-6, Q22949)

## Metabolites
CDP-DG(16:1(9Z)/16:1(9Z)); CDP-DG(18:2(9Z,12Z)/18:2(9Z,12Z)); CL(16:1(9Z)/16:1(9Z)/18:2(9Z,12Z)/18:2(9Z,12Z)); Coenzyme A; Cytidine monophosphate; Cytidine triphosphate; Dihydroxyacetone phosphate; Glycerol 3-phosphate; Hydrogen Ion; LPA(16:1(9Z)/0:0); NAD; NADH; PA(16:1(9Z)/16:1(9Z)); PG(16:1(9Z)/16:1(9Z)); PGP(16:1(9Z)/16:1(9Z)); Palmitoleyl-CoA; Phosphate; Pyrophosphate; Water

## References
PMID 22409430, PMID 28978773, PMID 26121959, PMID 7906398, PMID 9851916, PMID 24449268